# Other glycan degradation - Flavobacterium sp. CLA17
KEGG pathway flav00511
Organism: Flavobacterium sp. CLA17 (Prokaryotes > Bacteria > Bacteroidota > Flavobacterium)
Genes are placed on KEGG's reference pathway by orthology. The organism may not use every step.
Only part of this genome's gene assignments is listed here.
Class: Metabolism > Glycan biosynthesis and metabolism

Genes
HAV12_007760: DUF4982 domain-containing protein [K01190; EC 3.2.1.23]
HAV12_021145: glycoside hydrolase family 30 protein [K01201; EC 3.2.1.45]
HAV12_006780: alpha-L-fucosidase [K01206; EC 3.2.1.51]
HAV12_001975: glycoside hydrolase family 95 protein [K15923; EC 3.2.1.51]
HAV12_010620: glycoside hydrolase family 95 protein [K15923; EC 3.2.1.51]
